One subsystem of 1316411.3 (emmamglass/PATHGENN), a genome-scale metabolic model of Streptococcus sp. HSISS2: 37 reactions and 16 genes.
The model file names no subsystems; reactions are grouped by the subsystem or pathway that their identifiers have in BiGG, VMH, KEGG or MetaCyc, so a group may be only a fragment of its pathway.
Identifiers like stc:str0390 are KEGG genes, often of other species, which seem to stand in for this genome's matching genes.

1. Fatty-Acid Synthase, EC 2.3.1.85, 2.3.1.86, 4.2.1.58
   (R)-3-Hydroxyoctanoyl-[acyl-carrier protein] <-> (2E)-Octenoyl-[acp] + H2O  (cytosol)
   Genes: stc:str0390 or sga:GALLO_0342

2. Trans Oct-2-Enoyl-[Acp] Reductase, EC 1.3.1.9, 2.3.1.86
   NAD + Octanoyl-ACP <-> NADH + H+ + (2E)-Octenoyl-[acp]  (cytosol)
   Genes: stf:Ssal_01805

3. Fatty-Acid Synthase, EC 2.3.1.85, 2.3.1.86, 4.2.1.58
   D-3-Hydroxyhexanoyl-[acp] <-> (2E)-Hexenoyl-[acp] + H2O  (cytosol)
   Genes: stc:str0390 or sga:GALLO_0342

4. Trans Hex-2-Enoyl-[Acp]-Reductase, EC 1.3.1.9, 2.3.1.86
   NAD + Hexanoyl-ACP <-> NADH + H+ + (2E)-Hexenoyl-[acp]  (cytosol)
   Genes: stf:Ssal_01805

5. Fatty-Acid Synthase, EC 2.3.1.85, 2.3.1.86, 4.2.1.58
   (R)-3-Hydroxydecanoyl-[acyl-carrier protein] <-> (2E)-Decenoyl-[acp] + H2O + H+  (cytosol)
   Genes: stc:str0390 or sga:GALLO_0342

6. decenoyl-[acyl-carrier-protein] delta2-trans-delta3-cis-isomerase, EC 5.3.3.14
   (2E)-Decenoyl-[acp] <-> cis-3-Decenoyl-[acyl-carrier protein]  (cytosol)
   Genes: strs:SSAL8618_02105

7. 2enoyl-acp reductase (c10:0), EC 1.3.1.9, 2.3.1.86
   NAD + Decanoyl-ACP <-> NADH + 2 H+ + (2E)-Decenoyl-[acp]  (cytosol)
   Genes: stf:Ssal_01805

8. Crotonoyl-[Acyl-Carrier-Protein] Hydratase, EC 4.2.1.58
   (R)-3-Hydroxybutanoyl-[acyl-carrier protein] <-> But-2-enoyl-[acyl-carrier protein] + H2O  (cytosol)
   Genes: stc:str0390 or sga:GALLO_0342

9. 2enoyl-acp reductase (c4:0), EC 1.3.1.9, 2.3.1.86
   NAD + Butyryl-ACP <-> NADH + 2 H+ + But-2-enoyl-[acyl-carrier protein]  (cytosol)
   Genes: stf:Ssal_01805

10. Fatty-Acid Synthase, EC 2.3.1.85, 2.3.1.86, 4.2.1.58
   D-3-Hydroxydodecanoyl-[acp] <-> (2E)-Dodecenoyl-[acp] + H2O  (cytosol)
   Genes: stc:str0390 or sga:GALLO_0342

11. Trans Dodec-2-Enoyl-[Acp] Reductase, EC 1.3.1.9, 2.3.1.86
   NAD + Dodecanoyl-ACP <-> NADH + 2 H+ + (2E)-Dodecenoyl-[acp]  (cytosol)
   Genes: stf:Ssal_01805

12. Fatty-Acid Synthase, EC 2.3.1.85, 2.3.1.86, 4.2.1.59
   HMA <-> (2E)-Tetradecenoyl-[acp] + H2O  (cytosol)
   Genes: stc:str0390 or sga:GALLO_0342

13. C-acyltransferase(decarboxylating, oxoacyl- and enoyl-reducing), EC 1.3.1.9, 2.3.1.86
   NAD + Myristoyl-ACP <-> NADH + 2 H+ + (2E)-Tetradecenoyl-[acp]  (cytosol)
   Genes: stf:Ssal_01805

14. Fatty-Acid Synthase, EC 2.3.1.85, 2.3.1.86, 4.2.1.61
   R-3-hydroxypalmitoyl-acyl-carrierprotein- + 2 H+ <-> (2E)-Hexadecenoyl-[acp] + H2O  (cytosol)
   Genes: stc:str0390 or sga:GALLO_0342

15. 2enoyl-acp reductase (c16:0), EC 1.3.1.9, 2.3.1.86
   NAD + hexadecanoyl-acp <-> NADH + H+ + (2E)-Hexadecenoyl-[acp]  (cytosol)
   Genes: stf:Ssal_01805

16. ACCOACr, EC 6.4.1.2
   ATP + Acetyl-CoA + H2CO3 -> Malonyl-CoA + ADP + Phosphate + H+  (cytosol)
   Genes: ssah:HSISS4_00318 or stf:Ssal_01796 or ssah:HSISS4_00314 or bok:DM82_1349 or ssah:HSISS4_00317

17. FabD, EC 2.3.1.39, 2.3.1.85, 2.3.1.86
   H+ + Malonyl-CoA + ACP <-> CoA + Malonyl-acyl-carrierprotein-  (cytosol)
   Genes: strs:SSAL8618_02130

18. 3-oxo-hexanoyl-[acyl-carrier protein] synthase, EC 2.3.1.179, 2.3.1.180, 2.3.1.41
   Butyryl-ACP + Malonyl-acyl-carrierprotein- <-> CO2 + 3-Oxohexanoyl-[acp] + ACP  (cytosol)
   Genes: ssr:SALIVB_0391

19. 3-Hydroxyhexanoyl-[Acyl-Carrier Protein] Reductase, EC 1.1.1.100, 2.3.1.85, 2.3.1.86
   NADP + D-3-Hydroxyhexanoyl-[acp] <-> 3-Oxohexanoyl-[acp] + NADPH  (cytosol)
   Genes: ssr:SALIVB_0390 or mro:MROS_1987

20. Fatty-Acyl-Acp Hydrolase (N-C8:0), EC 3.1.2.-, 3.1.2.14
   Octanoyl-ACP + H2O <-> octanoate + ACP + H+  (cytosol)
   Genes: strs:SSAL8618_04435

21. Fatty-Acyl-Acp Hydrolase (N-C10:0), EC 3.1.2.-, 3.1.2.14
   Decanoyl-ACP + H2O <-> Decanoate + H+ + ACP  (cytosol)
   Genes: strs:SSAL8618_04435

22. 3.1.2.21-RXN, EC 3.1.2.14
   Dodecanoyl-ACP + H2O <-> ddca + H+ + ACP  (cytosol)
   Genes: strs:SSAL8618_04435

23. 3-oxoacyl-[acyl-carrier-protein] synthase, EC 2.3.1.179, 2.3.1.180, 2.3.1.41
   Myristoyl-ACP + Malonyl-acyl-carrierprotein- <-> CO2 + 3-oxohexadecanoyl-acp + ACP  (cytosol)
   Genes: ssr:SALIVB_0391

24. (3R)-3-Hydroxypalmitoyl-[acyl-carrier-protein]:NADP+ oxidoreductase, EC 1.1.1.100, 2.3.1.85, 2.3.1.86
   NADP + 2 H+ + R-3-hydroxypalmitoyl-acyl-carrierprotein- <-> 3-oxohexadecanoyl-acp + NADPH  (cytosol)
   Genes: ssr:SALIVB_0390 or mro:MROS_1987

25. 3-oxo-decanoyl-[acyl-carrier protein] synthase, EC 2.3.1.179, 2.3.1.180, 2.3.1.41
   Octanoyl-ACP + Malonyl-acyl-carrierprotein- <-> CO2 + 3-oxodecanoyl-acp + ACP  (cytosol)
   Genes: ssr:SALIVB_0391

26. (3R)-3-Hydroxydecanoyl-[acyl-carrier-protein]:NADP+ oxidoreductase, EC 1.1.1.100, 2.3.1.85, 2.3.1.86
   NADP + (R)-3-Hydroxydecanoyl-[acyl-carrier protein] <-> 3-oxodecanoyl-acp + NADPH + H+  (cytosol)
   Genes: ssr:SALIVB_0390 or mro:MROS_1987

27. Beta-Ketoacyl-Acp Synthetase, EC 2.3.1.179, 2.3.1.180, 2.3.1.41
   Dodecanoyl-ACP + Malonyl-acyl-carrierprotein- <-> CO2 + 3-oxotetradecanoyl-acp + ACP  (cytosol)
   Genes: ssr:SALIVB_0391

28. 3-Oxo-Meristoyl-[Acyl-Carrier Protein] Reductase, EC 1.1.1.100, 2.3.1.85, 2.3.1.86
   NADP + HMA <-> 3-oxotetradecanoyl-acp + NADPH  (cytosol)
   Genes: ssr:SALIVB_0390 or mro:MROS_1987

29. 3-oxo-octanoyl-[acyl-carrier protein] synthase, EC 2.3.1.179, 2.3.1.180, 2.3.1.41
   Hexanoyl-ACP + H+ + Malonyl-acyl-carrierprotein- <-> CO2 + 3-oxooctanoyl-acp + ACP  (cytosol)
   Genes: ssr:SALIVB_0391

30. (3R)-3-Hydroxyoctanoyl-[acyl-carrier-protein]:NADP+ oxidoreductase, EC 1.1.1.100, 2.3.1.85, 2.3.1.86
   NADP + (R)-3-Hydroxyoctanoyl-[acyl-carrier protein] <-> 3-oxooctanoyl-acp + NADPH + H+  (cytosol)
   Genes: ssr:SALIVB_0390 or mro:MROS_1987

31. Acetoacetyl-[Acyl-Carrier Protein] Synthase, EC 2.3.1.179, 2.3.1.180, 2.3.1.41
   Acetyl-ACP + Malonyl-acyl-carrierprotein- <-> CO2 + Acetoacetyl-ACP + ACP  (cytosol)
   Genes: ssr:SALIVB_0391

32. (3R)-3-Hydroxybutanoyl-[acyl-carrier protein]:NADP+ oxidoreductase, EC 1.1.1.100, 2.3.1.85, 2.3.1.86
   NADP + (R)-3-Hydroxybutanoyl-[acyl-carrier protein] <-> Acetoacetyl-ACP + NADPH  (cytosol)
   Genes: ssr:SALIVB_0390 or mro:MROS_1987

33. 3-oxo-dodecanoyl-[acyl-carrier protein] synthase, EC 2.3.1.179, 2.3.1.180, 2.3.1.41
   Decanoyl-ACP + Malonyl-acyl-carrierprotein- <-> CO2 + 3-oxododecanoyl-acp + ACP  (cytosol)
   Genes: ssr:SALIVB_0391

34. 3-Oxo-Dodecanoyl-[Acyl-Carrier Protein] Reductase, EC 1.1.1.100, 2.3.1.85, 2.3.1.86
   NADP + D-3-Hydroxydodecanoyl-[acp] <-> 3-oxododecanoyl-acp + NADPH  (cytosol)
   Genes: ssr:SALIVB_0390 or mro:MROS_1987

35. 3-Oxoacyl-[Acyl-Carrier-Protein] Synthase Homolog, EC 2.3.1.-, 2.3.1.179, 2.3.1.41
   hexadecanoyl-acp + H+ + Malonyl-acyl-carrierprotein- <-> 3-Oxostearoyl-[acp] + CO2 + ACP  (cytosol)
   Genes: ssr:SALIVB_0391

36. Acyl-Coenzyme A Ligase, EC 6.2.1.3
   Palmitate + ATP + CoA -> Palmitoyl-CoA + PPi + AMP + H+  (cytosol)
   Genes: sez:Sez_1398 or sagr:SAIL_5850

37. [Acyl-Carrier-Protein] Acetyltransferase
   CoA + H+ + hexadecanoyl-acp -> Palmitoyl-CoA + ACP  (cytosol)

Subsystem: Fatty acid biosynthesis